Reactions with no subsystem in [Clostridium] cellulosi CS-4-4 (part 11 of 13)
Subsystem of communityA_1367212_3_modelXA_525362_3_model (LuisSoares/MMinte), a genome-scale metabolic model of [Clostridium] cellulosi CS-4-4. It holds 2024 reactions and 1458 genes.

1515. ATP deoxyuridine 5 phosphotransferase (modelB_rxn01518_c0)
   ATP + Deoxyuridine <=> ADP + H + dUMP  (cytosol_0)
   Genes: fig|525362.3.peg.1354

1516. 5 10 Methylenetetrahydrofolate dUMP C methyltransferase (modelB_rxn01520_c0)
   5 10 Methylenetetrahydrofolate + dUMP => dTMP + Dihydrofolate  (cytosol_0)
   Genes: fig|525362.3.peg.998

1517. ATP thymidine 5 phosphotransferase (modelB_rxn01143_c0)
   ATP + Thymidine <=> ADP + H + dTMP  (cytosol_0)
   Genes: fig|525362.3.peg.1354

1518. ATP dTMP phosphotransferase (modelB_rxn01513_c0)
   ATP + H + dTMP <=> ADP + dTDP  (cytosol_0)
   Genes: fig|525362.3.peg.1675

1519. NAD kinase dTTP (modelB_rxn10060_c0)
   NAD + TTP <=> NADP + H + dTDP  (cytosol_0)
   Genes: fig|525362.3.peg.1263

1520. dTTP cytidine 5 phosphotransferase (modelB_rxn01515_c0)
   TTP + Cytidine <=> CMP + H + dTDP  (cytosol_0)
   Genes: fig|525362.3.peg.1550

1521. 2 Deoxyguanosine 5 diphosphate oxidized thioredoxin 2 oxidoreductase (modelB_rxn05233_c0)
   GDP + trdrd => H2O + dGDP + trdox  (cytosol_0)
   Genes: (fig|525362.3.peg.18) and (fig|525362.3.peg.19) and (fig|525362.3.peg.17)

1522. hydrogen peroxide reductase thioredoxin (modelB_rxn09296_c0)
   H2O2 + trdrd => 2 H2O + trdox  (cytosol_0)
   Genes: (fig|525362.3.peg.766) or (fig|525362.3.peg.589) or (fig|525362.3.peg.1332)

1523. 2 Deoxyadenosine 5 triphosphate oxydized thioredoxin 2 oxidoreductase (modelB_rxn05232_c0)
   ATP + trdrd => H2O + dATP + trdox  (cytosol_0)
   Genes: fig|525362.3.peg.1273

1524. 2 Deoxyuridine 5 diphosphate oxidized thioredoxin 2 oxidoreductase (modelB_rxn06075_c0)
   UDP + trdrd => H2O + dUDP + trdox  (cytosol_0)
   Genes: (fig|525362.3.peg.18) and (fig|525362.3.peg.19) and (fig|525362.3.peg.17)

1525. ATP D tagatose 6 phosphate 1 phosphotransferase (modelB_rxn02314_c0)
   ATP + D Tagatose 6 phosphate <=> ADP + H + D Tagatose 1 6 biphosphate  (cytosol_0)
   Genes: (unknown gene and (fig|525362.3.peg.520)) or (fig|525362.3.peg.842) or ((fig|525362.3.peg.491) or (fig|525362.3.peg.1220)) or (fig|525362.3.peg.1281)

1526. UDP N acetyl D glucosamine N acetyl alpha D muramyloyl L Ala gamma D Glu L Lys D Ala D Ala diphosphoundecaprenol 4 beta N acetylglucosaminlytransferase (modelB_rxn03933_c0)
   UDP N acetylglucosamine + MurAcoyl L Ala D gamma Glu L Lys D Ala D Ala diphospho undecaprenol <=> UDP + Undecaprenyl diphospho N acetylmuramoyl N acetylglucosamine L alanyl gamma D glutamyl L lysyl D alanyl D alanine  (cytosol_0)
   Genes: fig|525362.3.peg.1423

1527. Undecaprenyl diphospho N acetylmuramoyl N acetylglucosamine L alanyl gamma D glutamyl L lysyl D alanyl D alanine ammonia ligase ADP forming (modelB_rxn03407_c0)
   ATP + NH3 + Undecaprenyl diphospho N acetylmuramoyl N acetylglucosamine L alanyl gamma D glutamyl L lysyl D alanyl D alanine => ADP + Phosphate + H + Undecaprenyl diphospho N acetylmuramoyl N acetylglucosamine L alanyl D isoglutaminyl L lysyl D alanyl D alanine  (cytosol_0)
   Genes: fig|525362.3.peg.1489

1528. UDP N acetyl D glucosamine undecaprenyl diphospho N acetylmuramoyl L alanyl gamma D glutamyl meso 2 6 diaminopimeloyl D alanyl D alanine 4 beta N acetylglucosaminlytransferase (modelB_rxn03408_c0)
   UDP N acetylglucosamine + Undecaprenyl diphospho N acetylmuramoyl L alanyl D glutamyl meso 2 6 diaminopimeloyl D alanyl D alanine <=> UDP + Undecaprenyl diphospho N acetylmuramoyl N acetylglucosamine L ala D glu meso 2 6 diaminopimeloyl D ala D ala  (cytosol_0)
   Genes: fig|525362.3.peg.1423

1529. Undecaprenyl diphospho N acetylmuramoyl N acetylglucosamine (modelB_rxn03409_c0)
   ATP + NH3 + Undecaprenyl diphospho N acetylmuramoyl N acetylglucosamine L ala D glu meso 2 6 diaminopimeloyl D ala D ala => ADP + Phosphate + H + Undecaprenyl diphospho N acetylmuramoyl N acetylglucosamine L alanyl D glutaminyl meso 2 6 diaminopimeloyl D alanyl D alanine  (cytosol_0)
   Genes: fig|525362.3.peg.1489

1530. Peptidoglycan subunit synthesis (modelB_rxn10199_c0)
   Undecaprenyl diphospho N acetylmuramoyl N acetylglucosamine L ala D glu meso 2 6 diaminopimeloyl D ala D ala + Peptidoglycan polymer n 1 subunits <=> Bactoprenyl diphosphate + Peptidoglycan polymer n subunits  (cytosol_0)
   Genes: (fig|525362.3.peg.932) or (fig|525362.3.peg.1194)

1531. Undecaprenyl diphosphate synthase (modelB_rxn09345_c0)
   8 Isopentenyldiphosphate + Farnesyldiphosphate <=> 8 PPi + 8 H + Bactoprenyl diphosphate  (cytosol_0)
   Genes: fig|525362.3.peg.879

1532. undecaprenyl diphosphate phosphohydrolase (modelB_rxn03901_c0)
   H2O + Bactoprenyl diphosphate => Phosphate + 2 H + Undecaprenylphosphate  (cytosol_0)
   Genes: fig|525362.3.peg.1973

1533. 4 methyl 2 oxopentanoate NAD oxidoreductase CoA mehtylpropanoylating (modelB_rxn01207_c0)
   NAD + CoA + 4MOP => NADH + CO2 + Isovaleryl CoA  (cytosol_0)
   Genes: unknown gene

1534. 3 methylbutanoyl CoA acyl carrier protein transferase (modelB_rxn05383_c0)
   Isovaleryl CoA + ACP <=> CoA + H + isovaleryl ACP  (cytosol_0)
   Genes: fig|525362.3.peg.1312

1535. 3 methylbutanoyl ACP malonyl acyl carrier protein C acyltransferase decarboxylating (modelB_rxn05384_c0)
   Malonyl acyl carrierprotein + isovaleryl ACP => CO2 + ACP + 5 methyl 3 oxo hexanoyl ACP  (cytosol_0)
   Genes: ((fig|525362.3.peg.1310) or (fig|525362.3.peg.2032)) and (fig|525362.3.peg.1314)

1536. CoA apo acyl carrier protein pantetheinephosphotransferase (modelB_rxn06023_c0)
   CoA + apo ACP <=> Adenosine 3 5 bisphosphate + ACP  (cytosol_0)
   Genes: fig|525362.3.peg.1993

1537. Adenosine 3 5 bisphosphate 3 phosphohydrolase (modelB_rxn00137_c0)
   H2O + Adenosine 3 5 bisphosphate => Phosphate + AMP  (cytosol_0)
   Genes: unknown gene

1538. 12 methyl tetra decanoyl ACP acyl carrier protein transferase (modelB_rxn05451_c0)
   CoA + 2 H + 12 methyl tetra decanoyl ACP <=> fa4coa + ACP  (cytosol_0)
   Genes: fig|525362.3.peg.1312

1539. 12 methyl tridecanoyl ACP acyl carrier protein transferase (modelB_rxn05455_c0)
   CoA + 2 H + 12 methyl tridecanoyl ACP <=> fa1coa + ACP  (cytosol_0)
   Genes: fig|525362.3.peg.1312

1540. acetyl CoA acyl carrier protein S acetyltransferase (modelB_rxn05349_c0)
   Acetyl CoA + ACP <=> CoA + Acetyl ACP  (cytosol_0)
   Genes: ((fig|525362.3.peg.1310) or (fig|525362.3.peg.2032)) and (fig|525362.3.peg.1314)

1541. Acyl acyl carrier protein malonyl acyl carrier protein C acyltransferase decarboxylating (modelB_rxn05347_c0)
   Malonyl acyl carrierprotein + Acetyl ACP => CO2 + Acetoacetyl ACP + ACP  (cytosol_0)
   Genes: ((fig|525362.3.peg.1310) or (fig|525362.3.peg.2032)) and (fig|525362.3.peg.1314)

1542. 3R 3 Hydroxybutanoyl acyl carrier protein NADP oxidoreductase (modelB_rxn05339_c0)
   NADP + R 3 Hydroxybutanoyl acyl carrier protein <=> NADPH + Acetoacetyl ACP  (cytosol_0)
   Genes: (fig|525362.3.peg.1313) or (fig|525362.3.peg.597) or (fig|525362.3.peg.1248)

1543. 15 methyl hexa decanoyl ACP acyl carrier protein transferase (modelB_rxn05454_c0)
   CoA + 2 H + 15 methyl hexa decanoyl ACP <=> fa11coa + ACP  (cytosol_0)
   Genes: fig|525362.3.peg.1312

1544. isoheptadecanoyl 1 acylglycerol 3 phosphate O acyltransferase (modelB_rxn10214_c0)
   fa11coa + 1 isoheptadecanoyl sn glycerol 3 phosphate => CoA + H + 1 2 diisoheptadecanoyl sn glycerol 3 phosphate  (cytosol_0)
   Genes: unknown gene

1545. isoheptadecanoyl Diacylglycerol kinase (modelB_rxn10253_c0)
   ATP + 1 2 Diisoheptadecanoyl sn glycerol <=> ADP + 1 2 diisoheptadecanoyl sn glycerol 3 phosphate  (cytosol_0)
   Genes: fig|525362.3.peg.828

1546. isoheptadecanoyl glycerol 3 phosphate O acyltransferase (modelB_rxn10205_c0)
   Glycerol 3 phosphate + fa11coa => CoA + 1 isoheptadecanoyl sn glycerol 3 phosphate  (cytosol_0)
   Genes: unknown gene

1547. 14 methyl pentadecanoyl ACP acyl carrier protein transferase (modelB_rxn05456_c0)
   CoA + 2 H + 14 methyl pentadecanoyl ACP <=> fa6coa + ACP  (cytosol_0)
   Genes: fig|525362.3.peg.1312

1548. 5 methyl 3 oxo hexanoyl ACP NADP oxidoreductase (modelB_rxn05385_c0)
   NADPH + H + 5 methyl 3 oxo hexanoyl ACP <=> NADP + 5 methyl 3 hydroxy hexanoyl ACP  (cytosol_0)
   Genes: (fig|525362.3.peg.1313) or (fig|525362.3.peg.597) or (fig|525362.3.peg.1248)

1549. 5 methyl 3 hydroxy hexanoyl ACP hydro lyase (modelB_rxn05386_c0)
   5 methyl 3 hydroxy hexanoyl ACP => H2O + 5 methyl trans hex 2 enoyl ACP  (cytosol_0)
   Genes: unknown gene

1550. 5 methyl trans hex 2 enoyl ACP NAD oxidoreductase A specific (modelB_rxn05439_c0)
   NADH + H + 5 methyl trans hex 2 enoyl ACP => NAD + 5 methyl hexanoyl ACP  (cytosol_0)
   Genes: fig|525362.3.peg.1320

1551. 5 methyl hexanoyl ACP malonyl acyl carrier protein C acyltransferase decarboxylating (modelB_rxn05388_c0)
   Malonyl acyl carrierprotein + 5 methyl hexanoyl ACP => CO2 + ACP + 7 methyl 3 oxo octanoyl ACP  (cytosol_0)
   Genes: ((fig|525362.3.peg.1310) or (fig|525362.3.peg.2032)) and (fig|525362.3.peg.1314)

1552. 7 methyl 3 oxo octanoyl ACP NADP oxidoreductase (modelB_rxn05389_c0)
   NADPH + H + 7 methyl 3 oxo octanoyl ACP <=> NADP + 7 methyl 3 hydroxy octanoyl ACP  (cytosol_0)
   Genes: (fig|525362.3.peg.1313) or (fig|525362.3.peg.597) or (fig|525362.3.peg.1248)

1553. 7 methyl 3 hydroxy octanoyl ACP hydro lyase (modelB_rxn05390_c0)
   7 methyl 3 hydroxy octanoyl ACP => H2O + 7 methyl trans oct 2 enoyl ACP  (cytosol_0)
   Genes: unknown gene

1554. 7 methyl trans oct 2 enoyl ACP NAD oxidoreductase A specific (modelB_rxn05440_c0)
   NADH + H + 7 methyl trans oct 2 enoyl ACP => NAD + 7 methyl octanoyl ACP  (cytosol_0)
   Genes: fig|525362.3.peg.1320

1555. 2 dehydropantoate formaldehyde lyase 3 methyl 2 oxobutanoate forming (modelB_rxn00905_c0)
   2 Dehydropantoate <=> Formaldehyde + 3 Methyl 2 oxobutanoate  (cytosol_0)
   Genes: fig|525362.3.peg.1206

1556. formaldehyde NAD oxidoreductase mycothiol formylating (modelB_rxn03618_c0)
   NAD + Formaldehyde + Mycothiol <=> NADH + H + S Formylmycothiol  (cytosol_0)
   Genes: fig|525362.3.peg.1189

1557. D erythro 1 Imidazol 4 ylglycerol 3 phosphate hydro lyase (modelB_rxn02473_c0)
   D erythro imidazol glycerol phosphate => H2O + imidazole acetol phosphate  (cytosol_0)
   Genes: fig|525362.3.peg.1755

1558. Orotidine 5 phosphate diphosphate phospho alpha D ribosyl transferase (modelB_rxn01362_c0)
   PRPP + Orotate => PPi + H + Orotidylic acid  (cytosol_0)
   Genes: (fig|525362.3.peg.949) or (fig|525362.3.peg.1209)

1559. orotidine 5 phosphate carboxy lyase UMP forming (modelB_rxn00710_c0)
   H + Orotidylic acid => CO2 + UMP  (cytosol_0)
   Genes: fig|525362.3.peg.948

1560. AMP diphosphate phospho D ribosyltransferase (modelB_rxn00139_c0)
   PRPP + Adenine => PPi + AMP + H  (cytosol_0)
   Genes: fig|525362.3.peg.1130

1561. GMP diphosphate 5 phospho alpha D ribosyltransferase (modelB_rxn00915_c0)
   PRPP + Guanine => PPi + H + GMP  (cytosol_0)
   Genes: fig|525362.3.peg.2011

1562. inosine 5 phosphate NADP oxidoreductase aminating (modelB_rxn00837_c0)
   NADPH + 2 H + GMP => NADP + NH3 + IMP  (cytosol_0)
   Genes: fig|525362.3.peg.1256

1563. IMP 1 2 hydrolase decyclizing (modelB_rxn00832_c0)
   H2O + IMP <=> FAICAR  (cytosol_0)
   Genes: (fig|525362.3.peg.1206) and (fig|525362.3.peg.1206)

1564. IMP NAD oxidoreductase (modelB_rxn00834_c0)
   H2O + NAD + IMP <=> NADH + H + XMP  (cytosol_0)
   Genes: fig|525362.3.peg.104

1565. ATP GMP phosphotransferase (modelB_rxn00239_c0)
   ATP + H + GMP <=> ADP + GDP  (cytosol_0)
   Genes: ((fig|525362.3.peg.1500) or (fig|525362.3.peg.631)) or ((fig|525362.3.peg.1500) or (fig|525362.3.peg.631))

1566. XMP pyrophosphate phosphoribosyltransferase (modelB_rxn01544_c0)
   PRPP + XAN => PPi + H + XMP  (cytosol_0)
   Genes: (fig|525362.3.peg.2011) or (fig|525362.3.peg.1563)

1567. UMP diphosphate phospho alpha D ribosyltransferase (modelB_rxn00711_c0)
   Uracil + PRPP => PPi + H + UMP  (cytosol_0)
   Genes: ((fig|525362.3.peg.942) or (fig|525362.3.peg.1359)) and (fig|525362.3.peg.942)

1568. N 5 Phospho D ribosylanthranilate pyrophosphate phosphoribosyl transferase (modelB_rxn00791_c0)
   Anthranilate + PRPP => PPi + H + N 5 phosphoribosyl anthranilate  (cytosol_0)
   Genes: fig|525362.3.peg.1238

1569. N 5 Phospho beta D ribosylanthranilate ketol isomerase (modelB_rxn02508_c0)
   N 5 phosphoribosyl anthranilate <=> 1 2 carboxyphenylamino 1 deoxyribulose 5 phosphate  (cytosol_0)
   Genes: fig|525362.3.peg.1236

1570. 1 2 Carboxyphenylamino 1 deoxy D ribulose 5 phosphate carboxy lyasecyclizing (modelB_rxn02507_c0)
   H + 1 2 carboxyphenylamino 1 deoxyribulose 5 phosphate => H2O + CO2 + Indoleglycerol phosphate  (cytosol_0)
   Genes: fig|525362.3.peg.1237

1571. L serine hydro lyase adding 1 C indol 3 ylglycerol 3 phosphate L tryptophan and glyceraldehyde 3 phosphate forming (modelB_rxn01964_c0)
   L Serine + Indoleglycerol phosphate => H2O + L Tryptophan + Glyceraldehyde3 phosphate  (cytosol_0)
   Genes: (fig|525362.3.peg.1234) and (fig|525362.3.peg.1235)

1572. 5 fluorouridine monophosphate diphosphate phospho alpha D ribosyl transferase (modelB_rxn11759_c0)
   PRPP + 5 FU <=> PPi + 5 Fluorouridine monophosphate  (cytosol_0)
   Genes: fig|525362.3.peg.1209

1573. ADP D ribose 5 phosphate adenylyltransferase (modelB_rxn00773_c0)
   ADP + ribose 5 phosphate <=> Phosphate + ADPribose  (cytosol_0)
   Genes: fig|525362.3.peg.23

1574. ADP ribose ribophosphohydrolase (modelB_rxn00775_c0)
   H2O + ADPribose => AMP + 2 H + ribose 5 phosphate  (cytosol_0)
   Genes: fig|525362.3.peg.1433

1575. D Ribose 1 5 phosphomutase (modelB_rxn00778_c0)
   Ribose 1 phosphate <=> ribose 5 phosphate  (cytosol_0)
   Genes: fig|525362.3.peg.616

1576. 4 methyl 3 oxo pentanoyl ACP NADP oxidoreductase (modelB_rxn05410_c0)
   NADPH + H + 4 methyl 3 oxo pentanoyl ACP <=> NADP + 4 methyl 3 hydroxy pentanoyl ACP  (cytosol_0)
   Genes: (fig|525362.3.peg.1313) or (fig|525362.3.peg.597) or (fig|525362.3.peg.1248)

1577. 4 methyl 3 oxo hexanoyl ACP NADP oxidoreductase (modelB_rxn05360_c0)
   NADPH + H + 4 methyl 3 oxo hexanoyl ACP <=> NADP + 4 methyl 3 hydroxy hexanoyl ACP  (cytosol_0)
   Genes: (fig|525362.3.peg.1313) or (fig|525362.3.peg.597) or (fig|525362.3.peg.1248)

1578. 4 methyl 3 hydroxy hexanoyl ACP hydro lyase (modelB_rxn05361_c0)
   4 methyl 3 hydroxy hexanoyl ACP => H2O + 4 methyl trans hex 2 enoyl ACP  (cytosol_0)
   Genes: unknown gene

1579. 4 methyl trans hex 2 enoyl ACP NAD oxidoreductase A specific (modelB_rxn05433_c0)
   NADH + H + 4 methyl trans hex 2 enoyl ACP => NAD + 4 methyl hexanoyl ACP  (cytosol_0)
   Genes: fig|525362.3.peg.1320

1580. 4 methyl hexanoyl ACP malonyl acyl carrier protein C acyltransferase decarboxylating (modelB_rxn05363_c0)
   Malonyl acyl carrierprotein + 4 methyl hexanoyl ACP => CO2 + ACP + 6 methyl 3 oxo octanoyl ACP  (cytosol_0)
   Genes: ((fig|525362.3.peg.1310) or (fig|525362.3.peg.2032)) and (fig|525362.3.peg.1314)

1581. 6 methyl 3 oxo octanoyl ACP NADP oxidoreductase (modelB_rxn05364_c0)
   NADPH + H + 6 methyl 3 oxo octanoyl ACP <=> NADP + 6 methyl 3 hydroxy octanoyl ACP  (cytosol_0)
   Genes: (fig|525362.3.peg.1313) or (fig|525362.3.peg.597) or (fig|525362.3.peg.1248)

1582. 6 methyl 3 hydroxy octanoyl ACP hydro lyase (modelB_rxn05365_c0)
   6 methyl 3 hydroxy octanoyl ACP => H2O + 6 methyl trans oct 2 enoyl ACP  (cytosol_0)
   Genes: unknown gene

1583. 6 methyl trans oct 2 enoyl ACP NAD oxidoreductase A specific (modelB_rxn05434_c0)
   NADH + H + 6 methyl trans oct 2 enoyl ACP => NAD + 6 methyl octanoyl ACP  (cytosol_0)
   Genes: fig|525362.3.peg.1320

1584. 6 methyl octanoyl ACP malonyl acyl carrier protein C acyltransferase decarboxylating (modelB_rxn05367_c0)
   Malonyl acyl carrierprotein + 6 methyl octanoyl ACP => CO2 + ACP + 8 methyl 3 oxo decanoyl ACP  (cytosol_0)
   Genes: ((fig|525362.3.peg.1310) or (fig|525362.3.peg.2032)) and (fig|525362.3.peg.1314)

1585. 8 methyl 3 oxo decanoyl ACP NADP oxidoreductase (modelB_rxn05368_c0)
   NADPH + H + 8 methyl 3 oxo decanoyl ACP <=> NADP + 8 methyl 3 hydroxy decanoyl ACP  (cytosol_0)
   Genes: (fig|525362.3.peg.1313) or (fig|525362.3.peg.597) or (fig|525362.3.peg.1248)

1586. 8 methyl 3 hydroxy decanoyl ACP hydro lyase (modelB_rxn05369_c0)
   8 methyl 3 hydroxy decanoyl ACP => H2O + 8 methyl trans dec 2 enoyl ACP  (cytosol_0)
   Genes: unknown gene

1587. 8 methyl trans dec 2 enoyl ACP NAD oxidoreductase A specific (modelB_rxn05435_c0)
   NADH + H + 8 methyl trans dec 2 enoyl ACP => NAD + 8 methyl decanoyl ACP  (cytosol_0)
   Genes: fig|525362.3.peg.1320

1588. 8 methyl decanoyl ACP malonyl acyl carrier protein C acyltransferase decarboxylating (modelB_rxn05371_c0)
   Malonyl acyl carrierprotein + 8 methyl decanoyl ACP => CO2 + ACP + 10 methyl 3 oxo dodecanoyl ACP  (cytosol_0)
   Genes: ((fig|525362.3.peg.1310) or (fig|525362.3.peg.2032)) and (fig|525362.3.peg.1314)

1589. 10 methyl 3 oxo dodecanoyl ACP NADP oxidoreductase (modelB_rxn05372_c0)
   NADPH + H + 10 methyl 3 oxo dodecanoyl ACP <=> NADP + 10 methyl 3 hydroxy dodecanoyl ACP  (cytosol_0)
   Genes: (fig|525362.3.peg.1313) or (fig|525362.3.peg.597) or (fig|525362.3.peg.1248)

1590. 10 methyl 3 hydroxy dodecanoyl ACP hydro lyase (modelB_rxn05373_c0)
   10 methyl 3 hydroxy dodecanoyl ACP => H2O + 10 methyl trans dodec 2 enoyl ACP  (cytosol_0)
   Genes: unknown gene

1591. 10 methyl trans dodec 2 enoyl ACP NAD oxidoreductase A specific (modelB_rxn05436_c0)
   NADH + H + 10 methyl trans dodec 2 enoyl ACP => NAD + 10 methyl dodecanoyl ACP  (cytosol_0)
   Genes: fig|525362.3.peg.1320

1592. 10 methyl dodecanoyl ACP malonyl acyl carrier protein C acyltransferase decarboxylating (modelB_rxn05375_c0)
   Malonyl acyl carrierprotein + 10 methyl dodecanoyl ACP => CO2 + ACP + 12 methyl 3 oxo tetra decanoyl ACP  (cytosol_0)
   Genes: ((fig|525362.3.peg.1310) or (fig|525362.3.peg.2032)) and (fig|525362.3.peg.1314)

1593. 12 methyl 3 oxo tetra decanoyl ACP NADP oxidoreductase (modelB_rxn05376_c0)
   NADPH + H + 12 methyl 3 oxo tetra decanoyl ACP <=> NADP + 12 methyl 3 hydroxy tetra decanoyl ACP  (cytosol_0)
   Genes: (fig|525362.3.peg.1313) or (fig|525362.3.peg.597) or (fig|525362.3.peg.1248)

1594. 12 methyl 3 hydroxy tetra decanoyl ACP hydro lyase (modelB_rxn05377_c0)
   12 methyl 3 hydroxy tetra decanoyl ACP => H2O + 12 methyl trans tetra dec 2 enoyl ACP  (cytosol_0)
   Genes: unknown gene

1595. 12 methyl trans tetra dec 2 enoyl ACP NAD oxidoreductase A specific (modelB_rxn05437_c0)
   NADH + H + 12 methyl trans tetra dec 2 enoyl ACP => NAD + 12 methyl tetra decanoyl ACP  (cytosol_0)
   Genes: fig|525362.3.peg.1320

1596. 12 methyl tetra decanoyl ACP malonyl acyl carrier protein C acyltransferase decarboxylating (modelB_rxn05379_c0)
   Malonyl acyl carrierprotein + 12 methyl tetra decanoyl ACP => CO2 + ACP + 14 methyl 3 oxo hexa decanoyl ACP  (cytosol_0)
   Genes: ((fig|525362.3.peg.1310) or (fig|525362.3.peg.2032)) and (fig|525362.3.peg.1314)

1597. 14 methyl 3 oxo hexa decanoyl ACP NADP oxidoreductase (modelB_rxn05380_c0)
   NADPH + H + 14 methyl 3 oxo hexa decanoyl ACP <=> NADP + 14 methyl 3 hydroxy hexa decanoyl ACP  (cytosol_0)
   Genes: (fig|525362.3.peg.1313) or (fig|525362.3.peg.597) or (fig|525362.3.peg.1248)

1598. 14 methyl 3 hydroxy hexa decanoyl ACP hydro lyase (modelB_rxn05381_c0)
   14 methyl 3 hydroxy hexa decanoyl ACP => H2O + 14 methyl trans hexa dec 2 enoyl ACP  (cytosol_0)
   Genes: unknown gene

1599. 14 methyl trans hexa dec 2 enoyl ACP NAD oxidoreductase A specific (modelB_rxn05438_c0)
   NADH + H + 14 methyl trans hexa dec 2 enoyl ACP => NAD + 14 methyl hexa decanoyl ACP  (cytosol_0)
   Genes: fig|525362.3.peg.1320

1600. 9 methyl 3 oxo decanoyl ACP NADP oxidoreductase (modelB_rxn05393_c0)
   NADPH + H + 9 methyl 3 oxo decanoyl ACP <=> NADP + 9 methyl 3 hydroxy decanoyl ACP  (cytosol_0)
   Genes: (fig|525362.3.peg.1313) or (fig|525362.3.peg.597) or (fig|525362.3.peg.1248)

1601. 9 methyl 3 hydroxy decanoyl ACP hydro lyase (modelB_rxn05394_c0)
   9 methyl 3 hydroxy decanoyl ACP => H2O + 9 methyl trans dec 2 enoyl ACP  (cytosol_0)
   Genes: unknown gene

1602. 9 methyl trans dec 2 enoyl ACP NAD oxidoreductase A specific (modelB_rxn05441_c0)
   NADH + H + 9 methyl trans dec 2 enoyl ACP => NAD + 9 methyl decanoyl ACP  (cytosol_0)
   Genes: fig|525362.3.peg.1320

1603. 9 methyl decanoyl ACP malonyl acyl carrier protein C acyltransferase decarboxylating (modelB_rxn05396_c0)
   Malonyl acyl carrierprotein + 9 methyl decanoyl ACP => CO2 + ACP + 11 methyl 3 oxo dodecanoyl ACP  (cytosol_0)
   Genes: ((fig|525362.3.peg.1310) or (fig|525362.3.peg.2032)) and (fig|525362.3.peg.1314)

1604. 11 methyl 3 oxo dodecanoyl ACP NADP oxidoreductase (modelB_rxn05397_c0)
   NADPH + H + 11 methyl 3 oxo dodecanoyl ACP <=> NADP + 11 methyl 3 hydroxy dodecanoyl ACP  (cytosol_0)
   Genes: (fig|525362.3.peg.1313) or (fig|525362.3.peg.597) or (fig|525362.3.peg.1248)

1605. 11 methyl 3 hydroxy dodecanoyl ACP hydro lyase (modelB_rxn05398_c0)
   11 methyl 3 hydroxy dodecanoyl ACP => H2O + 11 methyl trans dodec 2 enoyl ACP  (cytosol_0)
   Genes: unknown gene

1606. 11 methyl trans dodec 2 enoyl ACP NAD oxidoreductase A specific (modelB_rxn05442_c0)
   NADH + H + 11 methyl trans dodec 2 enoyl ACP => NAD + 11 methyl dodecanoyl ACP  (cytosol_0)
   Genes: fig|525362.3.peg.1320

1607. 11 methyl dodecanoyl ACP malonyl acyl carrier protein C acyltransferase decarboxylating (modelB_rxn05400_c0)
   Malonyl acyl carrierprotein + 11 methyl dodecanoyl ACP => CO2 + ACP + 13 methyl 3 oxo tetra decanoyl ACP  (cytosol_0)
   Genes: ((fig|525362.3.peg.1310) or (fig|525362.3.peg.2032)) and (fig|525362.3.peg.1314)

1608. 13 methyl 3 oxo tetra decanoyl ACP NADP oxidoreductase (modelB_rxn05401_c0)
   NADPH + H + 13 methyl 3 oxo tetra decanoyl ACP <=> NADP + 13 methyl 3 hydroxy tetra decanoyl ACP  (cytosol_0)
   Genes: (fig|525362.3.peg.1313) or (fig|525362.3.peg.597) or (fig|525362.3.peg.1248)

1609. 13 methyl 3 hydroxy tetra decanoyl ACP hydro lyase (modelB_rxn05402_c0)
   13 methyl 3 hydroxy tetra decanoyl ACP => H2O + 13 methyl trans tetra dec 2 enoyl ACP  (cytosol_0)
   Genes: unknown gene

1610. 13 methyl trans tetra dec 2 enoyl ACP NAD oxidoreductase A specific (modelB_rxn05443_c0)
   NADH + H + 13 methyl trans tetra dec 2 enoyl ACP => NAD + 13 methyl tetra decanoyl ACP  (cytosol_0)
   Genes: fig|525362.3.peg.1320

1611. 13 methyl tetra decanoyl ACP malonyl acyl carrier protein C acyltransferase decarboxylating (modelB_rxn05404_c0)
   Malonyl acyl carrierprotein + 13 methyl tetra decanoyl ACP => CO2 + ACP + 15 methyl 3 oxo hexa decanoyl ACP  (cytosol_0)
   Genes: ((fig|525362.3.peg.1310) or (fig|525362.3.peg.2032)) and (fig|525362.3.peg.1314)

1612. 15 methyl 3 oxo hexa decanoyl ACP NADP oxidoreductase (modelB_rxn05405_c0)
   NADPH + H + 15 methyl 3 oxo hexa decanoyl ACP <=> NADP + 15 methyl 3 hydroxy hexa decanoyl ACP  (cytosol_0)
   Genes: (fig|525362.3.peg.1313) or (fig|525362.3.peg.597) or (fig|525362.3.peg.1248)

1613. 15 methyl 3 hydroxy hexa decanoyl ACP hydro lyase (modelB_rxn05406_c0)
   15 methyl 3 hydroxy hexa decanoyl ACP => H2O + 15 methyl trans hexa dec 2 enoyl ACP  (cytosol_0)
   Genes: unknown gene

1614. 15 methyl trans hexa dec 2 enoyl ACP NAD oxidoreductase A specific (modelB_rxn05444_c0)
   NADH + H + 15 methyl trans hexa dec 2 enoyl ACP => NAD + 15 methyl hexa decanoyl ACP  (cytosol_0)
   Genes: fig|525362.3.peg.1320

1615. butyryl acyl carrier protein malonyl acyl carrier protein C acyltransferase decarboxylating (modelB_rxn05346_c0)
   Butyryl ACP + Malonyl acyl carrierprotein => CO2 + 3 Oxohexanoyl acp + ACP  (cytosol_0)
   Genes: ((fig|525362.3.peg.1310) or (fig|525362.3.peg.2032)) and (fig|525362.3.peg.1314)

1616. 3R 3 Hydroxyhexanoyl acyl carrier protein NADP oxidoreductase (modelB_rxn05337_c0)
   NADP + D 3 Hydroxyhexanoyl acp <=> NADPH + 3 Oxohexanoyl acp  (cytosol_0)
   Genes: (fig|525362.3.peg.1313) or (fig|525362.3.peg.597) or (fig|525362.3.peg.1248)

1617. hexanoyl acyl carrier protein malonyl acyl carrier protein C acyltransferase decarboxylating (modelB_rxn05350_c0)
   H + Hexanoyl ACP + Malonyl acyl carrierprotein => CO2 + 3 oxooctanoyl acp + ACP  (cytosol_0)
   Genes: ((fig|525362.3.peg.1310) or (fig|525362.3.peg.2032)) and (fig|525362.3.peg.1314)

1618. 3R 3 Hydroxyoctanoyl acyl carrier protein NADP oxidoreductase (modelB_rxn05341_c0)
   NADP + R 3 Hydroxyoctanoyl acyl carrier protein <=> NADPH + H + 3 oxooctanoyl acp  (cytosol_0)
   Genes: (fig|525362.3.peg.1313) or (fig|525362.3.peg.597) or (fig|525362.3.peg.1248)

1619. 4 methyl pentanoyl ACP malonyl acyl carrier protein C acyltransferase decarboxylating (modelB_rxn05413_c0)
   Malonyl acyl carrierprotein + 4 methyl pentanoyl ACP => CO2 + ACP + 6 methyl 3 oxo heptanoyl ACP  (cytosol_0)
   Genes: ((fig|525362.3.peg.1310) or (fig|525362.3.peg.2032)) and (fig|525362.3.peg.1314)

1620. 6 methyl 3 oxo heptanoyl ACP NADP oxidoreductase (modelB_rxn05414_c0)
   NADPH + H + 6 methyl 3 oxo heptanoyl ACP <=> NADP + 6 methyl 3 hydroxy heptanoyl ACP  (cytosol_0)
   Genes: (fig|525362.3.peg.1313) or (fig|525362.3.peg.597) or (fig|525362.3.peg.1248)

1621. 6 methyl heptanoyl ACP malonyl acyl carrier protein C acyltransferase decarboxylating (modelB_rxn05417_c0)
   Malonyl acyl carrierprotein + 6 methyl heptanoyl ACP => CO2 + ACP + 8 methyl 3 oxo nonanoyl ACP  (cytosol_0)
   Genes: ((fig|525362.3.peg.1310) or (fig|525362.3.peg.2032)) and (fig|525362.3.peg.1314)

1622. 8 methyl 3 oxo nonanoyl ACP NADP oxidoreductase (modelB_rxn05418_c0)
   NADPH + H + 8 methyl 3 oxo nonanoyl ACP <=> NADP + 8 methyl 3 hydroxy nonanoyl ACP  (cytosol_0)
   Genes: (fig|525362.3.peg.1313) or (fig|525362.3.peg.597) or (fig|525362.3.peg.1248)

1623. Decanoyl acyl carrier protein malonyl acyl carrier protein C acyltransferase decarboxylating (modelB_rxn05348_c0)
   Decanoyl ACP + Malonyl acyl carrierprotein => CO2 + 3 oxododecanoyl acp + ACP  (cytosol_0)
   Genes: ((fig|525362.3.peg.1310) or (fig|525362.3.peg.2032)) and (fig|525362.3.peg.1314)

1624. 3R 3 Hydroxydodecanoyl acyl carrier protein NADP oxidoreductase (modelB_rxn05340_c0)
   NADP + D 3 Hydroxydodecanoyl acp <=> NADPH + 3 oxododecanoyl acp  (cytosol_0)
   Genes: (fig|525362.3.peg.1313) or (fig|525362.3.peg.597) or (fig|525362.3.peg.1248)

1625. dodecanoyl acyl carrier protein malonyl acyl carrier protein C acyltransferase decarboxylating (modelB_rxn05345_c0)
   Dodecanoyl ACP + Malonyl acyl carrierprotein => CO2 + 3 oxotetradecanoyl acp + ACP  (cytosol_0)
   Genes: ((fig|525362.3.peg.1310) or (fig|525362.3.peg.2032)) and (fig|525362.3.peg.1314)

1626. 3R 3 Hydroxytetradecanoyl acyl carrier protein NADP oxidoreductase (modelB_rxn05342_c0)
   NADP + HMA <=> NADPH + 3 oxotetradecanoyl acp  (cytosol_0)
   Genes: (fig|525362.3.peg.1313) or (fig|525362.3.peg.597) or (fig|525362.3.peg.1248)

1627. 12 methyl tridecanoyl ACP malonyl acyl carrier protein C acyltransferase decarboxylating (modelB_rxn05429_c0)
   Malonyl acyl carrierprotein + 12 methyl tridecanoyl ACP => CO2 + ACP + 14 methyl 3 oxo pentadecanoyl ACP  (cytosol_0)
   Genes: ((fig|525362.3.peg.1310) or (fig|525362.3.peg.2032)) and (fig|525362.3.peg.1314)

1628. 14 methyl 3 oxo pentadecanoyl ACP NADP oxidoreductase (modelB_rxn05430_c0)
   NADPH + H + 14 methyl 3 oxo pentadecanoyl ACP <=> NADP + 14 methyl 3 hydroxy pentadecanoyl ACP  (cytosol_0)
   Genes: (fig|525362.3.peg.1313) or (fig|525362.3.peg.597) or (fig|525362.3.peg.1248)

1629. 3 Oxooctodecanoyl ACP malonyl acyl carrier protein C acyltransferase decarboxylating (modelB_rxn05460_c0)
   hexadecanoyl acp + Malonyl acyl carrierprotein => CO2 + ACP + 3 Oxooctodecanoyl ACP  (cytosol_0)
   Genes: ((fig|525362.3.peg.1310) or (fig|525362.3.peg.2032)) and (fig|525362.3.peg.1314)

1630. 3 Hydroxyoctodecanoyl ACP NADP oxidoreductase (modelB_rxn05461_c0)
   NADPH + H + 3 Oxooctodecanoyl ACP <=> NADP + 3 Hydroxyoctodecanoyl ACP  (cytosol_0)
   Genes: (fig|525362.3.peg.1313) or (fig|525362.3.peg.597) or (fig|525362.3.peg.1248)

1631. Tetradecanoyl acyl carrier protein malonyl acyl carrier protein C acyltransferase decarboxylating (modelB_rxn05344_c0)
   Myristoyl ACP + Malonyl acyl carrierprotein => CO2 + 3 oxohexadecanoyl acp + ACP  (cytosol_0)
   Genes: ((fig|525362.3.peg.1310) or (fig|525362.3.peg.2032)) and (fig|525362.3.peg.1314)

1632. 3R 3 Hydroxypalmitoyl acyl carrier protein NADP oxidoreductase (modelB_rxn05336_c0)
   NADP + R 3 hydroxypalmitoyl acyl carrierprotein <=> NADPH + 3 oxohexadecanoyl acp  (cytosol_0)
   Genes: (fig|525362.3.peg.1313) or (fig|525362.3.peg.597) or (fig|525362.3.peg.1248)

1633. 8 methyl nonanoyl ACP malonyl acyl carrier protein C acyltransferase decarboxylating (modelB_rxn05421_c0)
   Malonyl acyl carrierprotein + 8 methyl nonanoyl ACP => CO2 + ACP + 10 methyl 3 oxo undecanoyl ACP  (cytosol_0)
   Genes: ((fig|525362.3.peg.1310) or (fig|525362.3.peg.2032)) and (fig|525362.3.peg.1314)

1634. 10 methyl 3 oxo undecanoyl ACP NADP oxidoreductase (modelB_rxn05422_c0)
   NADPH + H + 10 methyl 3 oxo undecanoyl ACP <=> NADP + 10 methyl 3 hydroxy undecanoyl ACP  (cytosol_0)
   Genes: (fig|525362.3.peg.1313) or (fig|525362.3.peg.597) or (fig|525362.3.peg.1248)

1635. Octanoyl acyl carrier protein malonyl acyl carrier protein C acyltransferase decarboxylating (modelB_rxn05343_c0)
   Octanoyl ACP + Malonyl acyl carrierprotein => CO2 + 3 oxodecanoyl acp + ACP  (cytosol_0)
   Genes: ((fig|525362.3.peg.1310) or (fig|525362.3.peg.2032)) and (fig|525362.3.peg.1314)

1636. 3R 3 Hydroxydecanoyl acyl carrier protein NADP oxidoreductase (modelB_rxn05338_c0)
   NADP + R 3 Hydroxydecanoyl acyl carrier protein <=> NADPH + H + 3 oxodecanoyl acp  (cytosol_0)
   Genes: (fig|525362.3.peg.1313) or (fig|525362.3.peg.597) or (fig|525362.3.peg.1248)

1637. 10 methyl undecanoyl ACP malonyl acyl carrier protein C acyltransferase decarboxylating (modelB_rxn05425_c0)
   Malonyl acyl carrierprotein + 10 methyl undecanoyl ACP => CO2 + ACP + 12 methyl 3 oxo tridecanoyl ACP  (cytosol_0)
   Genes: ((fig|525362.3.peg.1310) or (fig|525362.3.peg.2032)) and (fig|525362.3.peg.1314)

1638. 12 methyl 3 oxo tridecanoyl ACP NADP oxidoreductase (modelB_rxn05426_c0)
   NADPH + H + 12 methyl 3 oxo tridecanoyl ACP <=> NADP + 12 methyl 3 hydroxy tridecanoyl ACP  (cytosol_0)
   Genes: (fig|525362.3.peg.1313) or (fig|525362.3.peg.597) or (fig|525362.3.peg.1248)

1639. b ketoacyl synthetase n C18 1 (modelB_rxn10030_c0)
   15 NADPH + Acetyl CoA + 22 H + 8 Malonyl CoA => 7 H2O + 15 NADP + 9 CoA + 8 CO2 + octadecenoate  (cytosol_0)
   Genes: unknown gene

1640. Lysophospholipase L2 2 acylglycerophosphotidate n C18 1 (modelB_rxn08823_c0)
   H2O + 2 octadec 11 enoyl sn glycerol 3 phosphate <=> 2 H + Glycerol 3 phosphate + octadecenoate  (cytosol_0)
   Genes: fig|525362.3.peg.1957

1641. Lysophospholipase L2 2 acylglycerophosphotidate n C12 0 (modelB_rxn08817_c0)
   H2O + 2 dodecanoyl sn glycerol 3 phosphate <=> 2 H + Glycerol 3 phosphate + ddca  (cytosol_0)
   Genes: fig|525362.3.peg.1957

1642. Lysophospholipase L1 2 acylglycerophosphotidate n C12 0 periplasm (modelB_rxn08796_c0)
   H2O + 1 dodecanoyl sn glycerol 3 phosphate <=> H + Glycerol 3 phosphate + ddca  (cytosol_0)
   Genes: fig|525362.3.peg.1957

1643. Lysophospholipase L1 2 acylglycerophosphotidate n C18 1 periplasm (modelB_rxn08802_c0)
   H2O + 1 octadec 11 enoyl sn glycerol 3 phosphate <=> 2 H + Glycerol 3 phosphate + octadecenoate  (cytosol_0)
   Genes: fig|525362.3.peg.1957

1644. Lysophospholipase L1 2 acylglycerophosphotidate n C16 0 periplasm (modelB_rxn08799_c0)
   H2O + 1 hexadecanoyl sn glycerol 3 phosphate <=> 2 H + Glycerol 3 phosphate + Palmitate  (cytosol_0)
   Genes: fig|525362.3.peg.1957

1645. Lysophospholipase L2 2 acylglycerophosphotidate n C18 0 (modelB_rxn08822_c0)
   H2O + 2 octadecanoyl sn glycerol 3 phosphate <=> 2 H + Glycerol 3 phosphate + ocdca  (cytosol_0)
   Genes: fig|525362.3.peg.1957

1646. Lysophospholipase L1 2 acylglycerophosphotidate n C18 0 periplasm (modelB_rxn08801_c0)
   H2O + 1 octadecanoyl sn glycerol 3 phosphate <=> H + Glycerol 3 phosphate + ocdca  (cytosol_0)
   Genes: fig|525362.3.peg.1957

1647. Lysophospholipase L2 2 acylglycerophosphotidate n C16 1 (modelB_rxn08821_c0)
   H2O + 2 hexadec 9 enoyl sn glycerol 3 phosphate <=> 2 H + Glycerol 3 phosphate + hexadecenoate  (cytosol_0)
   Genes: fig|525362.3.peg.1957

1648. Lysophospholipase L2 2 acylglycerophosphotidate n C16 0 (modelB_rxn08820_c0)
   H2O + 2 hexadecanoyl sn glycerol 3 phosphate <=> 2 H + Glycerol 3 phosphate + Palmitate  (cytosol_0)
   Genes: fig|525362.3.peg.1957

1649. Lysophospholipase L2 2 acylglycerophosphotidate n C14 0 (modelB_rxn08818_c0)
   H2O + 2 tetradecanoyl sn glycerol 3 phosphate <=> 2 H + Glycerol 3 phosphate + Myristic acid  (cytosol_0)
   Genes: fig|525362.3.peg.1957

1650. Lysophospholipase L1 2 acylglycerophosphotidate n C16 1 periplasm (modelB_rxn08800_c0)
   H2O + 1 hexadec 9 enoyl sn glycerol 3 phosphate <=> 2 H + Glycerol 3 phosphate + hexadecenoate  (cytosol_0)
   Genes: fig|525362.3.peg.1957

1651. Lysophospholipase L1 2 acylglycerophosphotidate n C14 0 periplasm (modelB_rxn08797_c0)
   H2O + 1 tetradecanoyl sn glycerol 3 phosphate <=> H + Glycerol 3 phosphate + Myristic acid  (cytosol_0)
   Genes: fig|525362.3.peg.1957

1652. Lysophospholipase L2 2 acylglycerophosphoethanolamine n C14 0 (modelB_rxn08839_c0)
   H2O + 2 Acyl sn glycero 3 phosphoethanolamine tetradecanoyl <=> H + Glycerophosphoethanolamine + Myristic acid  (cytosol_0)
   Genes: fig|525362.3.peg.1957

1653. Lysophospholipase L1 2 acylglycerophosphoethanolamine n C16 1 periplasm (modelB_rxn08807_c0)
   H2O + 1 Acyl sn glycero 3 phosphoethanolamine hexadec 9 enoyl <=> H + Glycerophosphoethanolamine + hexadecenoate  (cytosol_0)
   Genes: fig|525362.3.peg.1957

1654. Lysophospholipase L2 2 acylglycerophosphoethanolamine n C12 0 (modelB_rxn08838_c0)
   H2O + 2 Acyl sn glycero 3 phosphoethanolamine dodecanoyl <=> H + Glycerophosphoethanolamine + ddca  (cytosol_0)
   Genes: fig|525362.3.peg.1957

1655. Lysophospholipase L1 2 acylglycerophosphoethanolamine n C18 1 periplasm (modelB_rxn08809_c0)
   H2O + L 2 Lysophosphatidylethanolamine <=> H + Glycerophosphoethanolamine + octadecenoate  (cytosol_0)
   Genes: fig|525362.3.peg.1957

1656. Lysophospholipase L2 2 acylglycerophosphoethanolamine n C16 0 (modelB_rxn08841_c0)
   H2O + 2 Acyl sn glycero 3 phosphoethanolamine n C16 0 <=> H + Palmitate + Glycerophosphoethanolamine  (cytosol_0)
   Genes: fig|525362.3.peg.1957

1657. Lysophospholipase L1 2 acylglycerophosphoglycerol n C16 0 periplasm (modelB_rxn08813_c0)
   H2O + 1 Acyl sn glycero 3 phosphoglycerol hexadecanoyl <=> H + Palmitate + Glycerophosphoglycerol  (cytosol_0)
   Genes: fig|525362.3.peg.1957

1658. Lysophospholipase L2 2 acylglycerophosphoglycerol n C16 0 (modelB_rxn08848_c0)
   H2O + 2 Acyl sn glycero 3 phosphoglycerol hexadecanoyl <=> H + Palmitate + Glycerophosphoglycerol  (cytosol_0)
   Genes: fig|525362.3.peg.1957

1659. Lysophospholipase L1 2 acylglycerophosphoethanolamine n C16 0 periplasm (modelB_rxn08806_c0)
   H2O + 1 Acyl sn glycero 3 phosphoethanolamine hexadecanoyl <=> H + Palmitate + Glycerophosphoethanolamine  (cytosol_0)
   Genes: fig|525362.3.peg.1957

1660. Lysophospholipase L2 2 acylglycerophosphoethanolamine n C18 1 (modelB_rxn08844_c0)
   H2O + 2 Acyl sn glycero 3 phosphoethanolamine octadec 11 enoyl <=> H + Glycerophosphoethanolamine + octadecenoate  (cytosol_0)
   Genes: fig|525362.3.peg.1957

1661. Lysophospholipase L2 2 acylglycerophosphoethanolamine n C18 0 (modelB_rxn08843_c0)
   H2O + 2 Acyl sn glycero 3 phosphoethanolamine n C18 0 <=> H + Glycerophosphoethanolamine + ocdca  (cytosol_0)
   Genes: fig|525362.3.peg.1957

1662. Lysophospholipase L1 2 acylglycerophosphoethanolamine n C14 0 periplasm (modelB_rxn08804_c0)
   H2O + 1 Acyl sn glycero 3 phosphoethanolamine tetradecanoyl <=> H + Glycerophosphoethanolamine + Myristic acid  (cytosol_0)
   Genes: fig|525362.3.peg.1957

1663. Lysophospholipase L1 2 acylglycerophosphoethanolamine n C12 0 periplasm (modelB_rxn08803_c0)
   H2O + 1 Acyl sn glycero 3 phosphoethanolamine dodecanoyl <=> H + Glycerophosphoethanolamine + ddca  (cytosol_0)
   Genes: fig|525362.3.peg.1957

1664. sn Glycero 3 phosphoethanolamine glycerophosphohydrolase (modelB_rxn01073_c0)
   H2O + Glycerophosphoethanolamine => H + Glycerol 3 phosphate + Aminoethanol  (cytosol_0)
   Genes: (fig|525362.3.peg.165) or (fig|525362.3.peg.1385)

1665. ethanolamine ammonia lyase acetaldehyde forming (modelB_rxn00539_c0)
   Aminoethanol => NH3 + Acetaldehyde  (cytosol_0)
   Genes: fig|525362.3.peg.1217